Pathway: Riboflavin metabolism - Blattabacterium sp. (Mastotermes darwiniensis)
KEGG pathway bmm00740
Organism: Blattabacterium sp. (Mastotermes darwiniensis) (Prokaryotes > Bacteria > Bacteroidota > Blattabacterium)
Projected from a reference pathway through KEGG orthologs, so not all of it need apply to this organism.
Class: Metabolism > Metabolism of cofactors and vitamins

[Reactions]
* D-Ribulose 5-phosphate => L-3,4-Dihydroxybutan-2-one 4-phosphate. D-Ribulose 5-phosphate <=> L-3,4-Dihydroxybutan-2-one 4-phosphate + Formate (R07281, EC 4.1.99.12). Catalysed by 3,4-dihydroxy 2-butanone 4-phosphate synthase: ribB (MADAR_058).
* 5-Amino-6-(1-D-ribitylamino)uracil + L-3,4-Dihydroxybutan-2-one 4-phosphate => 6,7-Dimethyl-8-(D-ribityl)lumazine. 5-Amino-6-(1-D-ribitylamino)uracil + L-3,4-Dihydroxybutan-2-one 4-phosphate <=> 6,7-Dimethyl-8-(D-ribityl)lumazine + 2 H2O + Orthophosphate (R04457, EC 2.5.1.78). Catalysed by 6,7-dimethyl-8-ribityllumazine synthase: ribE (MADAR_268).
* 6,7-Dimethyl-8-(D-ribityl)lumazine => Riboflavin. 2 6,7-Dimethyl-8-(D-ribityl)lumazine <=> Riboflavin + 5-Amino-6-(1-D-ribitylamino)uracil (R00066, EC 2.5.1.9). Catalysed by riboflavin synthase: ribC (MADAR_536).
* Riboflavin => FMN. ATP + Riboflavin <=> ADP + FMN (R00549, EC 2.7.1.26). Catalysed by riboflavin kinase / FMN adenylyltransferase: ribF (MADAR_540).
* FMN => FAD. ATP + FMN <=> Diphosphate + FAD (R00161, EC 2.7.7.2). Catalysed by riboflavin kinase / FMN adenylyltransferase: ribF.
